One subsystem of Path2Models BMID000000141831, a genome-scale metabolic model of Saccharophagus degradans (strain 2-40 / ATCC 43961 / DSM 17024): 6 reactions and 11 genes.
The model assigns no subsystems; reactions are grouped by the KEGG pathway of their KEGG reaction, so a group may be only a fragment of its pathway. Arrows are two-way because the pipeline did not curate directions.

- H(+) + beta-D-glucose 6-phosphate(2-) + ADP <-> ATP + D-glucopyranose in the intracellular. ATP:D-glucose 6-phosphotransferase (EC 2.7.1.1, 2.7.1.2), encoded by glk [Sde_1018]. KEGG R00299.
- H2O + 1D-myo-inositol 3-phosphate(2-) <-> myo-inositol + phosphate in the intracellular. 1D-myo-Inositol 3-phosphate phosphohydrolase (EC 3.1.3.25), encoded by SDE_RS07390 [Sde_1410]. KEGG R01187.
- H(+) + dTDP-4-dehydro-6-deoxy-L-mannose(2-) + NADPH <-> NADP(+) + dTDP-6-deoxy-beta-L-mannose in the intracellular. dTDP-6-deoxy-L-talose:NADP+ 4-oxidoreductase (EC 1.1.1.133, 1.1.1.134), encoded by SDE_RS05250 [Sde_0997]. KEGG R02776, R02777.
- H2O + dTDP-4-dehydro-6-deoxy-alpha-D-glucose <-> dTDP-alpha-D-glucose in the intracellular. dTDPglucose 4,6-hydro-lyase (EC 4.2.1.46), encoded by rfbB [Sde_2113] or rfbB [Sde_2131] or MetaCyc_GI2M_2150_MONOMER or MetaCyc_GI2M_2168_MONOMER. KEGG R06513.
- H(+) + diphosphate(3-) + dTDP-alpha-D-glucose <-> H(+) + dTTP(3-) + alpha-D-glucose 1-phosphate(2-) in the intracellular. dTTP:alpha-D-glucose-1-phosphate thymidylyltransferase (EC 2.7.7.24, 2.7.7.33), encoded by rfbA [Sde_2130] or MetaCyc_GI2M_2134_MONOMER or MetaCyc_GI2M_2167_MONOMER. KEGG R02328.
- beta-D-glucose 6-phosphate(2-) <-> alpha-D-glucose 1-phosphate(2-) in the intracellular. alpha-D-Glucose 1-phosphate 1,6-phosphomutase (EC 5.4.2.2, 5.4.2.5), encoded by pgm [Sde_1254] or SDE_RS19205 [Sde_3676]. KEGG R08639.

Genes: glk, SDE_RS07390, SDE_RS05250, rfbB, MetaCyc_GI2M_2150_MONOMER, MetaCyc_GI2M_2168_MONOMER, rfbA, MetaCyc_GI2M_2134_MONOMER, MetaCyc_GI2M_2167_MONOMER, pgm, SDE_RS19205

Subsystem: Streptomycin biosynthesis